Reactions with no subsystem in an organism or community that the file does not name (part 2 of 3)
Subsystem of test (arendma/Crekapp), a genome-scale metabolic model of an organism or community that the file does not name. It holds 949 reactions and 990 genes.

- -> prot_A0A2K3DGK5 in the cytosol. prot_A0A2K3DGK5_exchange, encoded by CHLRE_08g362450v5 [unknown_237].
- -> prot_A0A2K3DGM6 in the cytosol. prot_A0A2K3DGM6_exchange, encoded by CHLRE_08g362900v5 [unknown_238].
- -> prot_A0A2K3DGU0 in the cytosol. prot_A0A2K3DGU0_exchange, encoded by CHLRE_08g365600v5 [unknown_239].
- -> prot_A0A2K3DGU2 in the cytosol. prot_A0A2K3DGU2_exchange, encoded by CHLRE_08g365692v5 [unknown_240].
- -> prot_A0A2K3DGZ0 in the cytosol. prot_A0A2K3DGZ0_exchange, encoded by CHLRE_08g367800v5 [unknown_241].
- -> prot_A0A2K3DH08 in the cytosol. prot_A0A2K3DH08_exchange, encoded by CHLRE_08g368400v5 [unknown_242].
- -> prot_A0A2K3DH17 in the cytosol. prot_A0A2K3DH17_exchange, encoded by CHLRE_08g368900v5 [unknown_243].
- -> prot_A0A2K3DH20 in the cytosol. prot_A0A2K3DH20_exchange, encoded by CHLRE_08g367600v5 [unknown_244].
- -> prot_A0A2K3DH22 in the cytosol. prot_A0A2K3DH22_exchange, encoded by CHLRE_08g368450v5 [unknown_245].
- -> prot_A0A2K3DH31 in the cytosol. prot_A0A2K3DH31_exchange, encoded by CHLRE_08g368900v5 [unknown_246].
- -> prot_A0A2K3DH85 in the cytosol. prot_A0A2K3DH85_exchange, encoded by CHLRE_08g370550v5 [unknown_247].
- -> prot_A0A2K3DHE0 in the cytosol. prot_A0A2K3DHE0_exchange, encoded by CHLRE_08g373050v5 [unknown_248].
- -> prot_A0A2K3DHJ1 in the cytosol. prot_A0A2K3DHJ1_exchange, encoded by CHLRE_08g373550v5 [unknown_249].
- -> prot_A0A2K3DHP2 in the cytosol. prot_A0A2K3DHP2_exchange, encoded by CHLRE_08g375500v5 [unknown_250].
- -> prot_A0A2K3DHQ7 in the cytosol. prot_A0A2K3DHQ7_exchange, encoded by CHLRE_08g376100v5 [unknown_251].
- -> prot_A0A2K3DHS5 in the cytosol. prot_A0A2K3DHS5_exchange, encoded by CHLRE_08g377100v5 [unknown_252].
- -> prot_A0A2K3DHS7 in the cytosol. prot_A0A2K3DHS7_exchange, encoded by CHLRE_08g377350v5 [unknown_253].
- -> prot_A0A2K3DHV3 in the cytosol. prot_A0A2K3DHV3_exchange, encoded by CHLRE_08g378200v5 [unknown_254].
- -> prot_A0A2K3DHV5 in the cytosol. prot_A0A2K3DHV5_exchange, encoded by CHLRE_08g378150v5 [unknown_255].
- -> prot_A0A2K3DHX9 in the cytosol. prot_A0A2K3DHX9_exchange, encoded by CHLRE_08g379450v5 [unknown_256].
- -> prot_A0A2K3DHY7 in the cytosol. prot_A0A2K3DHY7_exchange, encoded by CHLRE_08g379700v5 [unknown_257].
- -> prot_A0A2K3DHZ1 in the cytosol. prot_A0A2K3DHZ1_exchange, encoded by CHLRE_08g380201v5 [unknown_258].
- -> prot_A0A2K3DI36 in the cytosol. prot_A0A2K3DI36_exchange, encoded by CHLRE_08g381800v5 [unknown_259].
- -> prot_A0A2K3DIB0 in the cytosol. prot_A0A2K3DIB0_exchange, encoded by CHLRE_08g384750v5 [unknown_260].
- -> prot_A0A2K3DIB8 in the cytosol. prot_A0A2K3DIB8_exchange, encoded by CHLRE_08g385400v5 [unknown_261].
- -> prot_A0A2K3DIB9 in the cytosol. prot_A0A2K3DIB9_exchange, encoded by CHLRE_08g385400v5 [unknown_262].
- -> prot_A0A2K3DIC7 in the cytosol. prot_A0A2K3DIC7_exchange, encoded by CHLRE_08g385750v5 [unknown_263].
- -> prot_A0A2K3DID5 in the cytosol. prot_A0A2K3DID5_exchange, encoded by CHLRE_08g385500v5 [unknown_264].
- -> prot_A0A2K3DIF0 in the cytosol. prot_A0A2K3DIF0_exchange, encoded by CHLRE_07g312400v5 [unknown_265].
- -> prot_A0A2K3DII9 in the cytosol. prot_A0A2K3DII9_exchange, encoded by CHLRE_07g313700v5 [unknown_266].
- -> prot_A0A2K3DIV9 in the cytosol. prot_A0A2K3DIV9_exchange, encoded by CHLRE_07g318500v5 [unknown_267].
- -> prot_A0A2K3DIY4 in the cytosol. prot_A0A2K3DIY4_exchange, encoded by CHLRE_07g319600v5 [unknown_268].
- -> prot_A0A2K3DJ08 in the cytosol. prot_A0A2K3DJ08_exchange, encoded by CHLRE_07g320550v5 [unknown_269].
- -> prot_A0A2K3DJ13 in the cytosol. prot_A0A2K3DJ13_exchange, encoded by CHLRE_07g320700v5 [unknown_270].
- -> prot_A0A2K3DJ18 in the cytosol. prot_A0A2K3DJ18_exchange, encoded by CHLRE_07g321150v5 [unknown_271].
- -> prot_A0A2K3DJ19 in the cytosol. prot_A0A2K3DJ19_exchange, encoded by CHLRE_07g321050v5 [unknown_272].
- -> prot_A0A2K3DJ20 in the cytosol. prot_A0A2K3DJ20_exchange, encoded by CHLRE_07g321100v5 [unknown_273].
- -> prot_A0A2K3DJ28 in the cytosol. prot_A0A2K3DJ28_exchange, encoded by CHLRE_07g321700v5 [unknown_274].
- -> prot_A0A2K3DJ46 in the cytosol. prot_A0A2K3DJ46_exchange, encoded by CHLRE_07g322000v5 [unknown_275].
- -> prot_A0A2K3DJ66 in the cytosol. prot_A0A2K3DJ66_exchange, encoded by CHLRE_07g322900v5 [unknown_276].
- -> prot_A0A2K3DJA9 in the cytosol. prot_A0A2K3DJA9_exchange, encoded by CHLRE_07g325150v5 [unknown_277].
- -> prot_A0A2K3DJB5 in the cytosol. prot_A0A2K3DJB5_exchange, encoded by CHLRE_07g325550v5 [unknown_278].
- -> prot_A0A2K3DJF1 in the cytosol. prot_A0A2K3DJF1_exchange, encoded by CHLRE_07g325734v5 [unknown_279].
- -> prot_A0A2K3DJQ1 in the cytosol. prot_A0A2K3DJQ1_exchange, encoded by CHLRE_07g328250v5 [unknown_280].
- -> prot_A0A2K3DJS0 in the cytosol. prot_A0A2K3DJS0_exchange, encoded by CHLRE_07g328500v5 [unknown_281].
- -> prot_A0A2K3DJV9 in the cytosol. prot_A0A2K3DJV9_exchange, encoded by CHLRE_07g330100v5 [unknown_282].
- -> prot_A0A2K3DJX2 in the cytosol. prot_A0A2K3DJX2_exchange, encoded by CHLRE_07g331300v5 [unknown_283].
- -> prot_A0A2K3DK84 in the cytosol. prot_A0A2K3DK84_exchange, encoded by CHLRE_07g336600v5 [unknown_284].
- -> prot_A0A2K3DKC3 in the cytosol. prot_A0A2K3DKC3_exchange, encoded by CHLRE_07g337650v5 [unknown_285].
- -> prot_A0A2K3DKI3 in the cytosol. prot_A0A2K3DKI3_exchange, encoded by CHLRE_07g339750v5 [unknown_286].
- -> prot_A0A2K3DKM3 in the cytosol. prot_A0A2K3DKM3_exchange, encoded by CHLRE_07g342350v5 [unknown_287].
- -> prot_A0A2K3DKS5 in the cytosol. prot_A0A2K3DKS5_exchange, encoded by CHLRE_07g343433v5 [unknown_288].
- -> prot_A0A2K3DKT2 in the cytosol. prot_A0A2K3DKT2_exchange, encoded by CHLRE_07g344600v5 [unknown_289].
- -> prot_A0A2K3DKU5 in the cytosol. prot_A0A2K3DKU5_exchange, encoded by CHLRE_07g344550v5 [unknown_290].
- -> prot_A0A2K3DKV5 in the cytosol. prot_A0A2K3DKV5_exchange, encoded by CHLRE_07g344400v5 [unknown_291].
- -> prot_A0A2K3DL70 in the cytosol. prot_A0A2K3DL70_exchange, encoded by CHLRE_07g348650v5 [unknown_292].
- -> prot_A0A2K3DL88 in the cytosol. prot_A0A2K3DL88_exchange, encoded by CHLRE_07g350500v5 [unknown_293].
- -> prot_A0A2K3DLJ9 in the cytosol. prot_A0A2K3DLJ9_exchange, encoded by CHLRE_07g354250v5 [unknown_294].
- -> prot_A0A2K3DLM9 in the cytosol. prot_A0A2K3DLM9_exchange, encoded by CHLRE_07g355600v5 [unknown_295].
- -> prot_A0A2K3DLV4 in the cytosol. prot_A0A2K3DLV4_exchange, encoded by CHLRE_06g249950v5 [unknown_296].
- -> prot_A0A2K3DLX7 in the cytosol. prot_A0A2K3DLX7_exchange, encoded by CHLRE_06g250200v5 [unknown_297].
- -> prot_A0A2K3DLZ0 in the cytosol. prot_A0A2K3DLZ0_exchange, encoded by CHLRE_06g251450v5 [unknown_298].
- -> prot_A0A2K3DLZ7 in the cytosol. prot_A0A2K3DLZ7_exchange, encoded by CHLRE_06g250902v5 [unknown_299].
- -> prot_A0A2K3DMH6 in the cytosol. prot_A0A2K3DMH6_exchange, encoded by CHLRE_06g257950v5 [unknown_300].
- -> prot_A0A2K3DMK8 in the cytosol. prot_A0A2K3DMK8_exchange, encoded by CHLRE_06g258700v5 [unknown_301].
- -> prot_A0A2K3DMP5 in the cytosol. prot_A0A2K3DMP5_exchange, encoded by PSBR [unknown_302].
- -> prot_A0A2K3DMR7 in the cytosol. prot_A0A2K3DMR7_exchange, encoded by CHLRE_06g261150v5 [unknown_303].
- -> prot_A0A2K3DMS3 in the cytosol. prot_A0A2K3DMS3_exchange, encoded by CHLRE_06g262400v5 [unknown_304].
- -> prot_A0A2K3DMS7 in the cytosol. prot_A0A2K3DMS7_exchange, encoded by CHLRE_06g261800v5 [unknown_305].
- -> prot_A0A2K3DNA4 in the cytosol. prot_A0A2K3DNA4_exchange, encoded by CHLRE_06g270350v5 [unknown_306].
- -> prot_A0A2K3DNA7 in the cytosol. prot_A0A2K3DNA7_exchange, encoded by CHLRE_06g270100v5 [unknown_307].
- -> prot_A0A2K3DNH7 in the cytosol. prot_A0A2K3DNH7_exchange, encoded by CHLRE_06g273300v5 [unknown_308].
- -> prot_A0A2K3DNI1 in the cytosol. prot_A0A2K3DNI1_exchange, encoded by CHLRE_06g273700v5 [unknown_309].
- -> prot_A0A2K3DNL2 in the cytosol. prot_A0A2K3DNL2_exchange, encoded by CHLRE_06g275150v5 [unknown_310].
- -> prot_A0A2K3DP54 in the cytosol. prot_A0A2K3DP54_exchange, encoded by CHLRE_06g278202v5 [unknown_311].
- -> prot_A0A2K3DP79 in the cytosol. prot_A0A2K3DP79_exchange, encoded by CHLRE_06g278221v5 [unknown_312].
- -> prot_A0A2K3DPM5 in the cytosol. prot_A0A2K3DPM5_exchange, encoded by CHLRE_06g280950v5 [unknown_313].
- -> prot_A0A2K3DPP7 in the cytosol. prot_A0A2K3DPP7_exchange, encoded by CHLRE_06g282000v5 [unknown_314].
- -> prot_A0A2K3DPQ2 in the cytosol. prot_A0A2K3DPQ2_exchange, encoded by CHLRE_06g282000v5 [unknown_315].
- -> prot_A0A2K3DPX4 in the cytosol. prot_A0A2K3DPX4_exchange, encoded by CHLRE_06g285150v5 [unknown_316].
- -> prot_A0A2K3DPY9 in the cytosol. prot_A0A2K3DPY9_exchange, encoded by CHLRE_06g284700v5 [unknown_317].
- -> prot_A0A2K3DQ79 in the cytosol. prot_A0A2K3DQ79_exchange, encoded by CHLRE_06g287750v5 [unknown_318].
- -> prot_A0A2K3DQ89 in the cytosol. prot_A0A2K3DQ89_exchange, encoded by CHLRE_06g289850v5 [unknown_319].
- -> prot_A0A2K3DQF5 in the cytosol. prot_A0A2K3DQF5_exchange, encoded by CHLRE_06g293582v5 [unknown_320].
- -> prot_A0A2K3DQH0 in the cytosol. prot_A0A2K3DQH0_exchange, encoded by CHLRE_06g293800v5 [unknown_321].
- -> prot_A0A2K3DQH9 in the cytosol. prot_A0A2K3DQH9_exchange, encoded by CHLRE_06g293950v5 [unknown_322].
- -> prot_A0A2K3DQI2 in the cytosol. prot_A0A2K3DQI2_exchange, encoded by CHLRE_06g294950v5 [unknown_323].
- -> prot_A0A2K3DQL0 in the cytosol. prot_A0A2K3DQL0_exchange, encoded by CHLRE_06g296250v5 [unknown_324].
- -> prot_A0A2K3DQW9 in the cytosol. prot_A0A2K3DQW9_exchange, encoded by CHLRE_06g300500v5 [unknown_325].
- -> prot_A0A2K3DR12 in the cytosol. prot_A0A2K3DR12_exchange, encoded by CHLRE_06g302050v5 [unknown_326].
- -> prot_A0A2K3DR64 in the cytosol. prot_A0A2K3DR64_exchange, encoded by CHLRE_06g301600v5 [unknown_327].
- -> prot_A0A2K3DRC8 in the cytosol. prot_A0A2K3DRC8_exchange, encoded by CHLRE_06g306601v5 [unknown_328].
- -> prot_A0A2K3DRF6 in the cytosol. prot_A0A2K3DRF6_exchange, encoded by CHLRE_06g308100v5 [unknown_329].
- -> prot_A0A2K3DRM7 in the cytosol. prot_A0A2K3DRM7_exchange, encoded by CHLRE_06g311050v5 [unknown_330].
- -> prot_A0A2K3DRS1 in the cytosol. prot_A0A2K3DRS1_exchange, encoded by CHLRE_05g233950v5 [unknown_331].
- -> prot_A0A2K3DRT1 in the cytosol. prot_A0A2K3DRT1_exchange, encoded by CHLRE_05g233800v5 [unknown_332].
- -> prot_A0A2K3DRW1 in the cytosol. prot_A0A2K3DRW1_exchange, encoded by CHLRE_05g232550v5 [unknown_333].
- -> prot_A0A2K3DS00 in the cytosol. prot_A0A2K3DS00_exchange, encoded by CHLRE_05g232200v5 [unknown_334].
- -> prot_A0A2K3DS60 in the cytosol. prot_A0A2K3DS60_exchange, encoded by CHLRE_05g245900v5 [unknown_335].
- -> prot_A0A2K3DSC9 in the cytosol. prot_A0A2K3DSC9_exchange, encoded by CHLRE_05g243050v5 [unknown_336].
- -> prot_A0A2K3DSG7 in the cytosol. prot_A0A2K3DSG7_exchange, encoded by CHLRE_05g241850v5 [unknown_337].
- -> prot_A0A2K3DSL2 in the cytosol. prot_A0A2K3DSL2_exchange, encoded by CHLRE_05g234550v5 [unknown_338].
- -> prot_A0A2K3DSL4 in the cytosol. prot_A0A2K3DSL4_exchange, encoded by CHLRE_05g234638v5 [unknown_339].
- -> prot_A0A2K3DSP4 in the cytosol. prot_A0A2K3DSP4_exchange, encoded by CHLRE_05g234801v5 [unknown_340].
- -> prot_A0A2K3DST4 in the cytosol. prot_A0A2K3DST4_exchange, encoded by CHLRE_05g234700v5 [unknown_341].
- -> prot_A0A2K3DSU8 in the cytosol. prot_A0A2K3DSU8_exchange, encoded by CHLRE_05g236500v5 [unknown_342].
- -> prot_A0A2K3DSZ3 in the cytosol. prot_A0A2K3DSZ3_exchange, encoded by CHLRE_05g238322v5 [unknown_343].
- -> prot_A0A2K3DT07 in the cytosol. prot_A0A2K3DT07_exchange, encoded by CHLRE_05g237400v5 [unknown_344].
- -> prot_A0A2K3DT28 in the cytosol. prot_A0A2K3DT28_exchange, encoded by CHLRE_05g239067v5 [unknown_345].
- -> prot_A0A2K3DT30 in the cytosol. prot_A0A2K3DT30_exchange, encoded by CHLRE_05g239100v5 [unknown_346].
- -> prot_A0A2K3DT49 in the cytosol. prot_A0A2K3DT49_exchange, encoded by CHLRE_05g239900v5 [unknown_347].
- -> prot_A0A2K3DT51 in the cytosol. prot_A0A2K3DT51_exchange, encoded by CHLRE_05g239800v5 [unknown_348].
- -> prot_A0A2K3DT53 in the cytosol. prot_A0A2K3DT53_exchange, encoded by CHLRE_05g239750v5 [unknown_349].
- -> prot_A0A2K3DTB8 in the cytosol. prot_A0A2K3DTB8_exchange, encoded by CHLRE_04g216950v5 [unknown_350].
- -> prot_A0A2K3DTH0 in the cytosol. prot_A0A2K3DTH0_exchange, encoded by CHLRE_04g217934v5 [unknown_351].
- -> prot_A0A2K3DTJ6 in the cytosol. prot_A0A2K3DTJ6_exchange, encoded by CHLRE_04g217959v5 [unknown_352].
- -> prot_A0A2K3DTQ5 in the cytosol. prot_A0A2K3DTQ5_exchange, encoded by CHLRE_04g216100v5 [unknown_353].
- -> prot_A0A2K3DTR8 in the cytosol. prot_A0A2K3DTR8_exchange, encoded by CHLRE_04g215150v5 [unknown_354].
- -> prot_A0A2K3DTR9 in the cytosol. prot_A0A2K3DTR9_exchange, encoded by CHLRE_04g215150v5 [unknown_355].
- -> prot_A0A2K3DTT8 in the cytosol. prot_A0A2K3DTT8_exchange, encoded by CHLRE_04g214500v5 [unknown_356].
- -> prot_A0A2K3DTU7 in the cytosol. prot_A0A2K3DTU7_exchange, encoded by CHLRE_04g214650v5 [unknown_357].
- -> prot_A0A2K3DTU9 in the cytosol. prot_A0A2K3DTU9_exchange, encoded by THI1 [unknown_358].
- -> prot_A0A2K3DUH4 in the cytosol. prot_A0A2K3DUH4_exchange, encoded by CHLRE_04g224150v5 [unknown_359].
- -> prot_A0A2K3DUM3 in the cytosol. prot_A0A2K3DUM3_exchange, encoded by CHLRE_04g226050v5 [unknown_360].
- -> prot_A0A2K3DUN4 in the cytosol. prot_A0A2K3DUN4_exchange, encoded by CHLRE_04g226600v5 [unknown_361].
- -> prot_A0A2K3DUP3 in the cytosol. prot_A0A2K3DUP3_exchange, encoded by CHLRE_04g226550v5 [unknown_362].
- -> prot_A0A2K3DUS0 in the cytosol. prot_A0A2K3DUS0_exchange, encoded by CHLRE_04g228350v5 [unknown_363].
- -> prot_A0A2K3DUT5 in the cytosol. prot_A0A2K3DUT5_exchange, encoded by CHLRE_04g228150v5 [unknown_364].
- -> prot_A0A2K3DUX1 in the cytosol. prot_A0A2K3DUX1_exchange, encoded by CHLRE_04g229000v5 [unknown_365].
- -> prot_A0A2K3DUX7 in the cytosol. prot_A0A2K3DUX7_exchange, encoded by CHLRE_04g230144v5 [unknown_366].
- -> prot_A0A2K3DV46 in the cytosol. prot_A0A2K3DV46_exchange, encoded by CHLRE_03g143887v5 [unknown_367].
- -> prot_A0A2K3DV69 in the cytosol. prot_A0A2K3DV69_exchange, encoded by CHLRE_03g144707v5 [unknown_368].
- -> prot_A0A2K3DV73 in the cytosol. prot_A0A2K3DV73_exchange, encoded by CHLRE_03g144524v5 [unknown_369].
- -> prot_A0A2K3DV78 in the cytosol. prot_A0A2K3DV78_exchange, encoded by CHLRE_03g144847v5 [unknown_370].
- -> prot_A0A2K3DVA7 in the cytosol. prot_A0A2K3DVA7_exchange, encoded by CHLRE_03g145727v5 [unknown_371].
- -> prot_A0A2K3DVB1 in the cytosol. prot_A0A2K3DVB1_exchange, encoded by CHLRE_03g145267v5 [unknown_372].
- -> prot_A0A2K3DVB7 in the cytosol. prot_A0A2K3DVB7_exchange, encoded by CHLRE_03g145747v5 [unknown_373].
- -> prot_A0A2K3DVF5 in the cytosol. prot_A0A2K3DVF5_exchange, encoded by CHLRE_03g146247v5 [unknown_374].
- -> prot_A0A2K3DVF6 in the cytosol. prot_A0A2K3DVF6_exchange, encoded by CHLRE_03g146627v5 [unknown_375].
- -> prot_A0A2K3DVF9 in the cytosol. prot_A0A2K3DVF9_exchange, encoded by CHLRE_03g146507v5 [unknown_376].
- -> prot_A0A2K3DVH9 in the cytosol. prot_A0A2K3DVH9_exchange, encoded by CHLRE_03g146527v5 [unknown_377].
- -> prot_A0A2K3DW88 in the cytosol. prot_A0A2K3DW88_exchange, encoded by CHLRE_03g158900v5 [unknown_378].
- -> prot_A0A2K3DWI3 in the cytosol. prot_A0A2K3DWI3_exchange, encoded by CHLRE_03g162650v5 [unknown_379].
- -> prot_A0A2K3DWK5 in the cytosol. prot_A0A2K3DWK5_exchange, encoded by CHLRE_03g163950v5 [unknown_380].
- -> prot_A0A2K3DWL6 in the cytosol. prot_A0A2K3DWL6_exchange, encoded by CHLRE_03g164350v5 [unknown_381].
- -> prot_A0A2K3DWP2 in the cytosol. prot_A0A2K3DWP2_exchange, encoded by CHLRE_03g165050v5 [unknown_382].
- -> prot_A0A2K3DWR0 in the cytosol. prot_A0A2K3DWR0_exchange, encoded by CHLRE_03g165700v5 [unknown_383].
- -> prot_A0A2K3DWS5 in the cytosol. prot_A0A2K3DWS5_exchange, encoded by CHLRE_03g166950v5 [unknown_384].
- -> prot_A0A2K3DWS8 in the cytosol. prot_A0A2K3DWS8_exchange, encoded by CHLRE_03g167051v5 [unknown_385].
- -> prot_A0A2K3DWX2 in the cytosol. prot_A0A2K3DWX2_exchange, encoded by CHLRE_03g168700v5 [unknown_386].
- -> prot_A0A2K3DWZ7 in the cytosol. prot_A0A2K3DWZ7_exchange, encoded by CHLRE_03g169850v5 [unknown_387].
- -> prot_A0A2K3DX44 in the cytosol. prot_A0A2K3DX44_exchange, encoded by CHLRE_03g171950v5 [unknown_388].
- -> prot_A0A2K3DX63 in the cytosol. prot_A0A2K3DX63_exchange, encoded by CHLRE_03g172850v5 [unknown_389].
- -> prot_A0A2K3DX85 in the cytosol. prot_A0A2K3DX85_exchange, encoded by CHLRE_03g173800v5 [unknown_390].
- -> prot_A0A2K3DXA2 in the cytosol. prot_A0A2K3DXA2_exchange, encoded by CHLRE_03g173800v5 [unknown_391].
- -> prot_A0A2K3DXC5 in the cytosol. prot_A0A2K3DXC5_exchange, encoded by CHLRE_03g175250v5 [unknown_392].
- -> prot_A0A2K3DXD7 in the cytosol. prot_A0A2K3DXD7_exchange, encoded by CHLRE_03g175400v5 [unknown_393].
- -> prot_A0A2K3DXS3 in the cytosol. prot_A0A2K3DXS3_exchange, encoded by CHLRE_03g181400v5 [unknown_394].
- -> prot_A0A2K3DXU3 in the cytosol. prot_A0A2K3DXU3_exchange, encoded by CHLRE_03g182300v5 [unknown_395].
- -> prot_A0A2K3DXV2 in the cytosol. prot_A0A2K3DXV2_exchange, encoded by CHLRE_03g182800v5 [unknown_396].
- -> prot_A0A2K3DXX2 in the cytosol. prot_A0A2K3DXX2_exchange, encoded by CHLRE_03g183700v5 [unknown_397].
- -> prot_A0A2K3DXZ8 in the cytosol. prot_A0A2K3DXZ8_exchange, encoded by CHLRE_03g185250v5 [unknown_398].
- -> prot_A0A2K3DY01 in the cytosol. prot_A0A2K3DY01_exchange, encoded by CHLRE_03g184400v5 [unknown_399].
- -> prot_A0A2K3DY13 in the cytosol. prot_A0A2K3DY13_exchange, encoded by CHLRE_03g185000v5 [unknown_400].
- -> prot_A0A2K3DY17 in the cytosol. prot_A0A2K3DY17_exchange, encoded by CHLRE_03g185350v5 [unknown_401].
- -> prot_A0A2K3DY25 in the cytosol. prot_A0A2K3DY25_exchange, encoded by CHLRE_03g186200v5 [unknown_402].
- -> prot_A0A2K3DY86 in the cytosol. prot_A0A2K3DY86_exchange, encoded by CHLRE_03g189450v5 [unknown_403].
- -> prot_A0A2K3DYD5 in the cytosol. prot_A0A2K3DYD5_exchange, encoded by CHLRE_03g190800v5 [unknown_404].
- -> prot_A0A2K3DYD9 in the cytosol. prot_A0A2K3DYD9_exchange, encoded by CHLRE_03g192600v5 [unknown_405].
- -> prot_A0A2K3DYE3 in the cytosol. prot_A0A2K3DYE3_exchange, encoded by CHLRE_03g190750v5 [unknown_406].
- -> prot_A0A2K3DYG4 in the cytosol. prot_A0A2K3DYG4_exchange, encoded by CHLRE_03g193500v5 [unknown_407].
- -> prot_A0A2K3DYI9 in the cytosol. prot_A0A2K3DYI9_exchange, encoded by CHLRE_03g193750v5 [unknown_408].
- -> prot_A0A2K3DYJ4 in the cytosol. prot_A0A2K3DYJ4_exchange, encoded by CHLRE_03g193800v5 [unknown_409].
- -> prot_A0A2K3DYJ9 in the cytosol. prot_A0A2K3DYJ9_exchange, encoded by CHLRE_03g194700v5 [unknown_410].
- -> prot_A0A2K3DYL5 in the cytosol. prot_A0A2K3DYL5_exchange, encoded by CHLRE_03g194200v5 [unknown_411].
- -> prot_A0A2K3DYM1 in the cytosol. prot_A0A2K3DYM1_exchange, encoded by CHLRE_03g195600v5 [unknown_412].
- -> prot_A0A2K3DYT3 in the cytosol. prot_A0A2K3DYT3_exchange, encoded by CHLRE_03g198200v5 [unknown_413].
- -> prot_A0A2K3DYV4 in the cytosol. prot_A0A2K3DYV4_exchange, encoded by CHLRE_03g208050v5 [unknown_414].
- -> prot_A0A2K3DZ59 in the cytosol. prot_A0A2K3DZ59_exchange, encoded by CHLRE_03g203850v5 [unknown_415].
- -> prot_A0A2K3DZ66 in the cytosol. prot_A0A2K3DZ66_exchange, encoded by CHLRE_03g203600v5 [unknown_416].
- -> prot_A0A2K3DZ72 in the cytosol. prot_A0A2K3DZ72_exchange, encoded by CHLRE_03g204601v5 [unknown_417].
- -> prot_A0A2K3DZJ5 in the cytosol. prot_A0A2K3DZJ5_exchange, encoded by CHLRE_03g199423v5 [unknown_418].
- -> prot_A0A2K3DZS6 in the cytosol. prot_A0A2K3DZS6_exchange, encoded by CHLRE_03g207713v5 [unknown_419].
- -> prot_A0A2K3DZY2 in the cytosol. prot_A0A2K3DZY2_exchange, encoded by CHLRE_02g073200v5 [unknown_420].
- -> prot_A0A2K3E068 in the cytosol. prot_A0A2K3E068_exchange, encoded by CHLRE_02g076300v5 [unknown_421].
- -> prot_A0A2K3E085 in the cytosol. prot_A0A2K3E085_exchange, encoded by CHLRE_02g076600v5 [unknown_422].
- -> prot_A0A2K3E0F5 in the cytosol. prot_A0A2K3E0F5_exchange, encoded by CHLRE_02g079050v5 [unknown_423].
- -> prot_A0A2K3E0H7 in the cytosol. prot_A0A2K3E0H7_exchange, encoded by CHLRE_02g079600v5 [unknown_424].
- -> prot_A0A2K3E0I6 in the cytosol. prot_A0A2K3E0I6_exchange, encoded by CHLRE_02g079800v5 [unknown_425].
- -> prot_A0A2K3E0I9 in the cytosol. prot_A0A2K3E0I9_exchange, encoded by CHLRE_02g080550v5 [unknown_426].
- -> prot_A0A2K3E0J4 in the cytosol. prot_A0A2K3E0J4_exchange, encoded by CHLRE_02g079700v5 [unknown_427].
- -> prot_A0A2K3E0P0 in the cytosol. prot_A0A2K3E0P0_exchange, encoded by CHLRE_02g082825v5 [unknown_428].
- -> prot_A0A2K3E0P9 in the cytosol. prot_A0A2K3E0P9_exchange, encoded by CHLRE_02g082877v5 [unknown_429].
- -> prot_A0A2K3E0R5 in the cytosol. prot_A0A2K3E0R5_exchange, encoded by CHLRE_02g084950v5 [unknown_430].
- -> prot_A0A2K3E0V8 in the cytosol. prot_A0A2K3E0V8_exchange, encoded by CHLRE_02g085850v5 [unknown_431].
- -> prot_A0A2K3E0X7 in the cytosol. prot_A0A2K3E0X7_exchange, encoded by CHLRE_02g086000v5 [unknown_432].
- -> prot_A0A2K3E123 in the cytosol. prot_A0A2K3E123_exchange, encoded by CHLRE_02g088250v5 [unknown_433].
- -> prot_A0A2K3E124 in the cytosol. prot_A0A2K3E124_exchange, encoded by CHLRE_02g087950v5 [unknown_434].
- -> prot_A0A2K3E135 in the cytosol. prot_A0A2K3E135_exchange, encoded by CHLRE_02g088600v5 [unknown_435].
- -> prot_A0A2K3E179 in the cytosol. prot_A0A2K3E179_exchange, encoded by CHLRE_02g090550v5 [unknown_436].
- -> prot_A0A2K3E190 in the cytosol. prot_A0A2K3E190_exchange, encoded by CHLRE_02g091200v5 [unknown_437].
- -> prot_A0A2K3E1B3 in the cytosol. prot_A0A2K3E1B3_exchange, encoded by CHLRE_02g091850v5 [unknown_438].
- -> prot_A0A2K3E1F3 in the cytosol. prot_A0A2K3E1F3_exchange, encoded by CHLRE_02g093950v5 [unknown_439].
- -> prot_A0A2K3E1J5 in the cytosol. prot_A0A2K3E1J5_exchange, encoded by CHLRE_02g094300v5 [unknown_440].
- -> prot_A0A2K3E1V4 in the cytosol. prot_A0A2K3E1V4_exchange, encoded by CHLRE_02g095147v5 [unknown_441].
- -> prot_A0A2K3E1W4 in the cytosol. prot_A0A2K3E1W4_exchange, encoded by CHLRE_02g095100v5 [unknown_442].
- -> prot_A0A2K3E272 in the cytosol. prot_A0A2K3E272_exchange, encoded by CHLRE_02g099850v5 [unknown_443].
- -> prot_A0A2K3E2B0 in the cytosol. prot_A0A2K3E2B0_exchange, encoded by CHLRE_02g101000v5 [unknown_444].
- -> prot_A0A2K3E2N0 in the cytosol. prot_A0A2K3E2N0_exchange, encoded by CHLRE_02g107300v5 [unknown_445].
- -> prot_A0A2K3E2W1 in the cytosol. prot_A0A2K3E2W1_exchange, encoded by CHLRE_02g109550v5 [unknown_446].
- -> prot_A0A2K3E2W7 in the cytosol. prot_A0A2K3E2W7_exchange, encoded by CHLRE_02g109600v5 [unknown_447].
- -> prot_A0A2K3E350 in the cytosol. prot_A0A2K3E350_exchange, encoded by CHLRE_02g113200v5 [unknown_448].
- -> prot_A0A2K3E393 in the cytosol. prot_A0A2K3E393_exchange, encoded by CHLRE_02g113850v5 [unknown_449].
- -> prot_A0A2K3E3A0 in the cytosol. prot_A0A2K3E3A0_exchange, encoded by CHLRE_02g115650v5 [unknown_450].
- -> prot_A0A2K3E3B4 in the cytosol. prot_A0A2K3E3B4_exchange, encoded by CHLRE_02g116450v5 [unknown_451].
- -> prot_A0A2K3E3D4 in the cytosol. prot_A0A2K3E3D4_exchange, encoded by CHLRE_02g117000v5 [unknown_452].
- -> prot_A0A2K3E3E0 in the cytosol. prot_A0A2K3E3E0_exchange, encoded by CHLRE_02g117250v5 [unknown_453].
- -> prot_A0A2K3E3E1 in the cytosol. prot_A0A2K3E3E1_exchange, encoded by CHLRE_02g117250v5 [unknown_454].
- -> prot_A0A2K3E3G4 in the cytosol. prot_A0A2K3E3G4_exchange, encoded by CHLRE_02g117200v5 [unknown_455].
- -> prot_A0A2K3E3L1 in the cytosol. prot_A0A2K3E3L1_exchange, encoded by CHLRE_02g147900v5 [unknown_456].
- -> prot_A0A2K3E3L3 in the cytosol. prot_A0A2K3E3L3_exchange, encoded by CHLRE_02g120150v5 [unknown_457].
- -> prot_A0A2K3E3L8 in the cytosol. prot_A0A2K3E3L8_exchange, encoded by CHLRE_02g119700v5 [unknown_458].
- -> prot_A0A2K3E3M1 in the cytosol. prot_A0A2K3E3M1_exchange, encoded by CHLRE_02g147900v5 [unknown_459].
- -> prot_A0A2K3E3M5 in the cytosol. prot_A0A2K3E3M5_exchange, encoded by CHLRE_02g147900v5 [unknown_460].
- -> prot_A0A2K3E3M9 in the cytosol. prot_A0A2K3E3M9_exchange, encoded by CHLRE_02g147650v5 [unknown_461].
- -> prot_A0A2K3E3N8 in the cytosol. prot_A0A2K3E3N8_exchange, encoded by CHLRE_02g147900v5 [unknown_462].
- -> prot_A0A2K3E3Q0 in the cytosol. prot_A0A2K3E3Q0_exchange, encoded by CHLRE_02g145800v5 [unknown_463].
- -> prot_A0A2K3E3R4 in the cytosol. prot_A0A2K3E3R4_exchange, encoded by CHLRE_02g146050v5 [unknown_464].
- -> prot_A0A2K3E3U1 in the cytosol. prot_A0A2K3E3U1_exchange, encoded by CHLRE_02g147302v5 [unknown_465].
- -> prot_A0A2K3E3Y9 in the cytosol. prot_A0A2K3E3Y9_exchange, encoded by CHLRE_02g143200v5 [unknown_466].
- -> prot_A0A2K3E3Z9 in the cytosol. prot_A0A2K3E3Z9_exchange, encoded by CHLRE_02g143000v5 [unknown_467].
- -> prot_A0A2K3E4B4 in the cytosol. prot_A0A2K3E4B4_exchange, encoded by CHLRE_02g141786v5 [unknown_468].
- -> prot_A0A2K3E4N6 in the cytosol. prot_A0A2K3E4N6_exchange, encoded by CHLRE_01g000650v5 [unknown_469].
- -> prot_A0A2K3E4U8 in the cytosol. prot_A0A2K3E4U8_exchange, encoded by CHLRE_01g002400v5 [unknown_470].
- -> prot_A0A2K3E5E9 in the cytosol. prot_A0A2K3E5E9_exchange, encoded by CHLRE_01g011100v5 [unknown_471].
- -> prot_A0A2K3E5H7 in the cytosol. prot_A0A2K3E5H7_exchange, encoded by CHLRE_01g012126v5 [unknown_472].
- -> prot_A0A2K3E5H9 in the cytosol. prot_A0A2K3E5H9_exchange, encoded by CHLRE_01g012100v5 [unknown_473].
- -> prot_A0A2K3E5I2 in the cytosol. prot_A0A2K3E5I2_exchange, encoded by CHLRE_01g012126v5 [unknown_474].
- -> prot_A0A2K3E5J2 in the cytosol. prot_A0A2K3E5J2_exchange, encoded by CHLRE_01g011100v5 [unknown_475].
- -> prot_A0A2K3E5J3 in the cytosol. prot_A0A2K3E5J3_exchange, encoded by CHLRE_01g011901v5 [unknown_476].
- -> prot_A0A2K3E5M7 in the cytosol. prot_A0A2K3E5M7_exchange, encoded by CHLRE_01g012600v5 [unknown_477].
- -> prot_A0A2K3E5R9 in the cytosol. prot_A0A2K3E5R9_exchange, encoded by CHLRE_01g016528v5 [unknown_478].
- -> prot_A0A2K3E5T7 in the cytosol. prot_A0A2K3E5T7_exchange, encoded by CHLRE_01g015200v5 [unknown_479].
- -> prot_A0A2K3E604 in the cytosol. prot_A0A2K3E604_exchange, encoded by CHLRE_01g020223v5 [unknown_480].
- -> prot_A0A2K3E6B3 in the cytosol. prot_A0A2K3E6B3_exchange, encoded by CHLRE_01g025250v5 [unknown_481].
- -> prot_A0A2K3E6C1 in the cytosol. prot_A0A2K3E6C1_exchange, encoded by CHLRE_01g025850v5 [unknown_482].
- -> prot_A0A2K3E6D1 in the cytosol. prot_A0A2K3E6D1_exchange, encoded by CHLRE_01g026250v5 [unknown_483].
- -> prot_A0A2K3E6I2 in the cytosol. prot_A0A2K3E6I2_exchange, encoded by CHLRE_01g026650v5 [unknown_484].
- -> prot_A0A2K3E6L7 in the cytosol. prot_A0A2K3E6L7_exchange, encoded by CHLRE_01g029750v5 [unknown_485].
- -> prot_A0A2K3E6V1 in the cytosol. prot_A0A2K3E6V1_exchange, encoded by CHLRE_01g032650v5 [unknown_486].
- -> prot_A0A2K3E708 in the cytosol. prot_A0A2K3E708_exchange, encoded by CHLRE_01g035350v5 [unknown_487].
- -> prot_A0A2K3E796 in the cytosol. prot_A0A2K3E796_exchange, encoded by CHLRE_01g036850v5 [unknown_488].
- -> prot_A0A2K3E7B3 in the cytosol. prot_A0A2K3E7B3_exchange, encoded by CHLRE_01g040050v5 [unknown_489].
- -> prot_A0A2K3E7B7 in the cytosol. prot_A0A2K3E7B7_exchange, encoded by CHLRE_01g039350v5 [unknown_490].
- -> prot_A0A2K3E7I5 in the cytosol. prot_A0A2K3E7I5_exchange, encoded by CHLRE_01g042750v5 [unknown_491].
- -> prot_A0A2K3E7L7 in the cytosol. prot_A0A2K3E7L7_exchange, encoded by CHLRE_01g044100v5 [unknown_492].
- -> prot_A0A2K3E7P1 in the cytosol. prot_A0A2K3E7P1_exchange, encoded by CHLRE_01g044800v5 [unknown_493].
- -> prot_A0A2K3E7S4 in the cytosol. prot_A0A2K3E7S4_exchange, encoded by CHLRE_01g045903v5 [unknown_494].
- -> prot_A0A2K3E7W9 in the cytosol. prot_A0A2K3E7W9_exchange, encoded by CHLRE_01g048950v5 [unknown_495].
- -> prot_A0A2K3E7Y5 in the cytosol. prot_A0A2K3E7Y5_exchange, encoded by CHLRE_01g049600v5 [unknown_496].
- -> prot_A0A2K3E866 in the cytosol. prot_A0A2K3E866_exchange, encoded by CHLRE_01g053150v5 [unknown_497].
- -> prot_A0A2K3E871 in the cytosol. prot_A0A2K3E871_exchange, encoded by CHLRE_01g053150v5 [unknown_498].
- -> prot_A0A2K3E877 in the cytosol. prot_A0A2K3E877_exchange, encoded by CHLRE_01g053450v5 [unknown_499].
- -> prot_A0A2K3E888 in the cytosol. prot_A0A2K3E888_exchange, encoded by CHLRE_01g054150v5 [unknown_500].
- -> prot_A0A2K3E8D8 in the cytosol. prot_A0A2K3E8D8_exchange, encoded by CHLRE_01g055453v5 [unknown_501].
- -> prot_A0A2K3E8I5 in the cytosol. prot_A0A2K3E8I5_exchange, encoded by CHLRE_01g071662v5 [unknown_502].
- -> prot_A0A2K3E8I8 in the cytosol. prot_A0A2K3E8I8_exchange, encoded by CHLRE_01g069472v5 [unknown_503].
- -> prot_A2PZC3 in the cytosol. prot_A2PZC3_exchange, encoded by EZY12 [CHLRE_07g357200v5].
- -> prot_A5YU14 in the cytosol. prot_A5YU14_exchange, encoded by CYP97A5 [CHLRE_02g142266v5].
- -> prot_A7UCH9 in the cytosol. prot_A7UCH9_exchange, encoded by CAH8 [CHLRE_09g405750v5].
- -> prot_A8HMC4 in the cytosol. prot_A8HMC4_exchange, encoded by FAD7 [CHLRE_01g038600v5].
- -> prot_A8HMQ3 in the cytosol. prot_A8HMQ3_exchange, encoded by DVR1 [CHLRE_01g042800v5].
- -> prot_A8HN44 in the cytosol. prot_A8HN44_exchange, encoded by CHLRE_01g047600v5 [unknown_504].
- -> prot_A8HNC0 in the cytosol. prot_A8HNC0_exchange, encoded by DPD1 [CHLRE_01g050100v5].
- -> prot_A8HNE8 in the cytosol. prot_A8HNE8_exchange, encoded by CHLRE_01g050950v5.
- -> prot_A8HP06 in the cytosol. prot_A8HP06_exchange, encoded by SDH1 [CHLRE_14g619133v5].
- -> prot_A8HP28 in the cytosol. prot_A8HP28_exchange, encoded by ASB1 [CHLRE_14g620300v5].
- -> prot_A8HP84 in the cytosol. prot_A8HP84_exchange, encoded by GAP3 [unknown_505].
- -> prot_A8HPI1 in the cytosol. prot_A8HPI1_exchange, encoded by AGK1 [CHLRE_01g015000v5].
- -> prot_A8HPJ2 in the cytosol. prot_A8HPJ2_exchange, encoded by POR [unknown_506].
- -> prot_A8HPM2 in the cytosol. prot_A8HPM2_exchange, encoded by PSBS1 [CHLRE_01g016600v5].
- -> prot_A8HPM5 in the cytosol. prot_A8HPM5_exchange, encoded by PSBS2 [CHLRE_01g016750v5].
- -> prot_A8HPS2 in the cytosol. prot_A8HPS2_exchange, encoded by SNE1 [CHLRE_01g019250v5].
- -> prot_A8HPY0 in the cytosol. prot_A8HPY0_exchange, encoded by MME5 [CHLRE_01g022500v5].
- -> prot_A8HQG9 in the cytosol. prot_A8HQG9_exchange, encoded by CHLRE_01g030250v5.
- -> prot_A8HQP0 in the cytosol. prot_A8HQP0_exchange, encoded by TAL1 [CHLRE_01g032650v5].
- -> prot_A8HQP1 in the cytosol. prot_A8HQP1_exchange, encoded by GLK1 [CHLRE_01g032700v5].
- -> prot_A8HRQ4 in the cytosol. prot_A8HRQ4_exchange, encoded by CHLRE_13g565650v5 [unknown_507].
- -> prot_A8HRZ4 in the cytosol. prot_A8HRZ4_exchange, encoded by COX4 [CHLRE_13g567600v5].
- -> prot_A8HSN7 in the cytosol. prot_A8HSN7_exchange, encoded by CGL14 [CHLRE_13g572500v5].
- -> prot_A8HT91 in the cytosol. prot_A8HT91_exchange, encoded by ADCL1 [CHLRE_13g576400v5].
- -> prot_A8HTX7 in the cytosol. prot_A8HTX7_exchange, encoded by ASA4 [CHLRE_13g581600v5].
- -> prot_A8HU66 in the cytosol. prot_A8HU66_exchange, encoded by DGD1 [CHLRE_13g583600v5].
- -> prot_A8HUH8 in the cytosol. prot_A8HUH8_exchange, encoded by CHLRE_13g585850v5.
- -> prot_A8HVE0 in the cytosol. prot_A8HVE0_exchange, encoded by GGH2 [unknown_508].
- -> prot_A8HVU5 in the cytosol. prot_A8HVU5_exchange, encoded by PGM1a|PGM1b [CHLRE_06g272050v5].
- -> prot_A8HVX7 in the cytosol. prot_A8HVX7_exchange, encoded by PGP3 [CHLRE_06g271400v5].
- -> prot_A8HWI0 in the cytosol. prot_A8HWI0_exchange, encoded by LCYE [CHLRE_06g267600v5].
- -> prot_A8HX04 in the cytosol. prot_A8HX04_exchange, encoded by SDH2 [CHLRE_06g264200v5].
- -> prot_A8HX89 in the cytosol. prot_A8HX89_exchange, encoded by QCR7 [CHLRE_06g262700v5].
- -> prot_A8HXA9 in the cytosol. prot_A8HXA9_exchange, encoded by AEP1 [CHLRE_06g262050v5].
- -> prot_A8HXL8 in the cytosol. prot_A8HXL8_exchange, encoded by ATPC [unknown_509].
- -> prot_A8HY17 in the cytosol. prot_A8HY17_exchange, encoded by FAT1 [CHLRE_06g256750v5].
- -> prot_A8HY76 in the cytosol. prot_A8HY76_exchange, encoded by THI10 [CHLRE_06g255350v5].
- -> prot_A8HYA9 in the cytosol. prot_A8HYA9_exchange, encoded by FUM1 [CHLRE_06g254400v5].
- -> prot_A8HYD5 in the cytosol. prot_A8HYD5_exchange, encoded by GCSH [CHLRE_06g253350v5].
- -> prot_A8HYG8 in the cytosol. prot_A8HYG8_exchange, encoded by LEU1S [CHLRE_06g252650v5].
- -> prot_A8HYH4 in the cytosol. prot_A8HYH4_exchange, encoded by DLA3 [CHLRE_06g252550v5].
- -> prot_A8HYN3 in the cytosol. prot_A8HYN3_exchange, encoded by MME6 [CHLRE_06g251400v5].
- -> prot_A8HZZ1 in the cytosol. prot_A8HZZ1_exchange, encoded by THS1 [CHLRE_10g451900v5].
- -> prot_A8HZZ4 in the cytosol. prot_A8HZZ4_exchange, encoded by AAT1 [CHLRE_10g451950v5].
- -> prot_A8I0K9 in the cytosol. prot_A8I0K9_exchange, encoded by CHLRE_10g456750v5.
- -> prot_A8I1R6 in the cytosol. prot_A8I1R6_exchange, encoded by CHLRE_10g466500v5.
- -> prot_A8I208 in the cytosol. prot_A8I208_exchange, encoded by NTR2 [CHLRE_02g098850v5].
- -> prot_A8I263 in the cytosol. prot_A8I263_exchange, encoded by AST3 [CHLRE_02g097900v5].
- -> prot_A8I294 in the cytosol. prot_A8I294_exchange, encoded by CHLRE_02g097450v5.
- -> prot_A8I320 in the cytosol. prot_A8I320_exchange, encoded by COQ6 [CHLRE_02g112850v5].
- -> prot_A8I3V3 in the cytosol. prot_A8I3V3_exchange, encoded by ATS2 [CHLRE_02g107450v5].
- -> prot_A8I408 in the cytosol. prot_A8I408_exchange, encoded by CHLRE_02g106500v5.
- -> prot_A8I459 in the cytosol. prot_A8I459_exchange, encoded by AOD1 [CHLRE_02g105500v5].
- -> prot_A8I4F6 in the cytosol. prot_A8I4F6_exchange, encoded by HIS3 [CHLRE_02g103850v5].
- -> prot_A8I4H7 in the cytosol. prot_A8I4H7_exchange, encoded by CHLRE_02g103500v5.
- -> prot_A8I531 in the cytosol. prot_A8I531_exchange, encoded by CHLD [CHLRE_05g242000v5].
- -> prot_A8I5A0 in the cytosol. prot_A8I5A0_exchange, encoded by CPLD45 [CHLRE_05g243800v5].
- -> prot_A8I647 in the cytosol. prot_A8I647_exchange, encoded by ZDS1 [CHLRE_07g314150v5].
- -> prot_A8I6R4 in the cytosol. prot_A8I6R4_exchange, encoded by CHLRE_07g318750v5.
- -> prot_A8I7C5 in the cytosol. prot_A8I7C5_exchange, encoded by NADK1 [CHLRE_07g322950v5].